# Microbial metabolism in diverse environments - Mycoplasmopsis fermentans PG18
KEGG pathway mfp01120
Organism: Mycoplasmopsis fermentans PG18 (Prokaryotes > Bacteria > Mycoplasmatota > Mycoplasmopsis)
Derived from the reference map by orthology, which does not show that the pathway is active here.
Class: Pathway map

Phosphate acetyltransferase-acetate kinase pathway, acetyl-CoA => acetate (module M00579, complete in this genome)
1) Acetyl-CoA <=> Acetyl phosphate. Acetyl-CoA + Orthophosphate <=> CoA + Acetyl phosphate (R00230, EC 2.3.1.8). Catalysed by phosphate acetyltransferase: MBIO_0238.
2) Acetyl phosphate <=> Acetate. ATP + Acetate <=> ADP + Acetyl phosphate (R00315, EC 2.7.2.1). Catalysed by acetate kinase: MBIO_0237.

Reductive pentose phosphate cycle (Calvin cycle) (module M00165, partly present)
1) CO2 + D-Ribulose 1,5-bisphosphate <=> 3-Phospho-D-glycerate. Reaction R00024. No gene is listed for this step.
2) 3-Phospho-D-glycerate <=> 3-Phospho-D-glyceroyl phosphate. ATP + 3-Phospho-D-glycerate <=> ADP + 3-Phospho-D-glyceroyl phosphate (R01512, EC 2.7.2.3). Catalysed by phosphoglycerate kinase: MBIO_0410.
3) 3-Phospho-D-glyceroyl phosphate <=> D-Glyceraldehyde 3-phosphate. D-Glyceraldehyde 3-phosphate + Orthophosphate + NAD+ <=> 3-Phospho-D-glyceroyl phosphate + NADH + H+ (R01061, EC 1.2.1.12). Catalysed by glyceraldehyde 3-phosphate dehydrogenase (phosphorylating): MBIO_0518.
4) D-Glyceraldehyde 3-phosphate <=> Glycerone phosphate (R01015, EC 5.3.1.1). Catalysed by triosephosphate isomerase (TIM): MBIO_0407.
5) D-Glyceraldehyde 3-phosphate + Glycerone phosphate <=> D-Fructose 1,6-bisphosphate. D-Fructose 1,6-bisphosphate <=> Glycerone phosphate + D-Glyceraldehyde 3-phosphate (R01068, EC 4.1.2.13). Catalysed by fructose-bisphosphate aldolase, class II: MBIO_0231.
6) D-Fructose 1,6-bisphosphate <=> D-Fructose 6-phosphate. Reaction R00762. No gene is listed for this step.
7) D-Fructose 6-phosphate + D-Glyceraldehyde 3-phosphate <=> D-Erythrose 4-phosphate + D-Xylulose 5-phosphate (R01067, EC 2.2.1.1). Catalysed by transketolase: MBIO_0744.
8) D-Erythrose 4-phosphate + Glycerone phosphate <=> Sedoheptulose 1,7-bisphosphate. Sedoheptulose 1,7-bisphosphate <=> Glycerone phosphate + D-Erythrose 4-phosphate (R01829, EC 4.1.2.13). Catalysed by fructose-bisphosphate aldolase, class II: MBIO_0231.
9) From the product of step 7: D-Erythrose 4-phosphate + D-Fructose 6-phosphate <=> Sedoheptulose 7-phosphate + D-Glyceraldehyde 3-phosphate. Reaction R08575. No gene is listed for this step.
10) From the product of step 8: Sedoheptulose 1,7-bisphosphate <=> Sedoheptulose 7-phosphate. Reaction R01845. No gene is listed for this step.
11) Sedoheptulose 7-phosphate + D-Glyceraldehyde 3-phosphate <=> D-Ribose 5-phosphate + D-Xylulose 5-phosphate (R01641, EC 2.2.1.1). Catalysed by transketolase: MBIO_0744.
12) D-Ribose 5-phosphate <=> D-Ribulose 5-phosphate (R01056, EC 5.3.1.6). Catalysed by ribose 5-phosphate isomerase B: MBIO_0131.
13) From the product of step 11: D-Xylulose 5-phosphate <=> D-Ribulose 5-phosphate. D-Ribulose 5-phosphate <=> D-Xylulose 5-phosphate (R01529, EC 5.1.3.1). Catalysed by ribulose-phosphate 3-epimerase: MBIO_0507.
14) D-Ribulose 5-phosphate <=> D-Ribulose 1,5-bisphosphate. Reaction R01523. No gene is listed for this step.

Pentose phosphate pathway (Pentose phosphate cycle) (module M00004, partly present)
1) beta-D-Glucose 6-phosphate <=> D-Glucono-1,5-lactone 6-phosphate. Reaction R02736 or R10907. No gene is listed for this step.
2) D-Glucono-1,5-lactone 6-phosphate <=> 6-Phospho-D-gluconate. Reaction R02035. No gene is listed for this step.
3) 6-Phospho-D-gluconate <=> D-Ribulose 5-phosphate. Reaction R01528 or R10221. No gene is listed for this step.
4) D-Ribulose 5-phosphate <=> D-Xylulose 5-phosphate. Reaction R01529 (MBIO_0507), as in step 13 of module M00165.
5) From the product of step 3: D-Ribulose 5-phosphate <=> D-Ribose 5-phosphate. Reaction R01056 (MBIO_0131), as in step 12 of module M00165.
6) D-Ribose 5-phosphate + D-Xylulose 5-phosphate <=> Sedoheptulose 7-phosphate + D-Glyceraldehyde 3-phosphate. Reaction R01641 (MBIO_0744), as in step 11 of module M00165.
7) Sedoheptulose 7-phosphate + D-Glyceraldehyde 3-phosphate <=> D-Erythrose 4-phosphate + D-Fructose 6-phosphate. Reaction R08575. No gene is listed for this step.
8) D-Erythrose 4-phosphate + D-Xylulose 5-phosphate <=> D-Fructose 6-phosphate + D-Glyceraldehyde 3-phosphate. Reaction R01067 (MBIO_0744), as in step 7 of module M00165.
9) D-Fructose 6-phosphate <=> alpha-D-Glucose 6-phosphate. alpha-D-Glucose 6-phosphate <=> D-Fructose 6-phosphate (R13199, EC 5.3.1.9). Catalysed by glucose-6-phosphate isomerase: MBIO_0592.
10) alpha-D-Glucose 6-phosphate <=> beta-D-Glucose 6-phosphate (R02739, EC 5.3.1.9). Catalysed by glucose-6-phosphate isomerase: MBIO_0592.

Ascorbate degradation, ascorbate => D-xylulose-5P (module M00550, partly present)
1) Ascorbate <=> L-Ascorbate 6-phosphate. Protein N(pi)-phospho-L-histidine + Ascorbate <=> Protein histidine + L-Ascorbate 6-phosphate (R07671, EC 2.7.1.194). Catalysed by ascorbate PTS system EIIA or EIIAB component: MBIO_0655; ascorbate PTS system EIIB component: MBIO_0656; ascorbate PTS system EIIC component: MBIO_0657.
2) L-Ascorbate 6-phosphate <=> 3-Dehydro-L-gulonate 6-phosphate. Reaction R07677. No gene is listed for this step.
3) 3-Dehydro-L-gulonate 6-phosphate <=> L-Xylulose 5-phosphate. 3-Dehydro-L-gulonate 6-phosphate + H+ <=> L-Xylulose 5-phosphate + CO2 (R07125, EC 4.1.1.85). Catalysed by 3-dehydro-L-gulonate-6-phosphate decarboxylase: MBIO_0654.
4) L-Xylulose 5-phosphate <=> L-Ribulose 5-phosphate. L-Ribulose 5-phosphate <=> L-Xylulose 5-phosphate (R03244, EC 5.1.3.22). Catalysed by L-ribulose-5-phosphate 3-epimerase: MBIO_0653.
5) L-Ribulose 5-phosphate <=> D-Xylulose 5-phosphate (R05850, EC 5.1.3.4). Catalysed by L-ribulose-5-phosphate 4-epimerase: MBIO_0652.

Semi-phosphorylative Entner-Doudoroff pathway, gluconate => glycerate-3P (module M00308, partly present)
1) D-Gluconic acid <=> 2-Dehydro-3-deoxy-D-gluconate. Reaction R01538. No gene is listed for this step.
2) 2-Dehydro-3-deoxy-D-gluconate <=> 2-Dehydro-3-deoxy-6-phospho-D-gluconate. ATP + 2-Dehydro-3-deoxy-D-gluconate <=> ADP + 2-Dehydro-3-deoxy-6-phospho-D-gluconate (R01541, EC 2.7.1.45). Catalysed by 2-dehydro-3-deoxygluconokinase: MBIO_0038.
3) 2-Dehydro-3-deoxy-6-phospho-D-gluconate <=> D-Glyceraldehyde 3-phosphate + Pyruvate (R05605, EC 4.1.2.14). Catalysed by 2-dehydro-3-deoxyphosphogluconate aldolase / (4S)-4-hydroxy-2-oxoglutarate aldolase: MBIO_0037.
4) D-Glyceraldehyde 3-phosphate <=> 3-Phospho-D-glyceroyl phosphate. Reaction R01061 (MBIO_0518), as in step 3 of module M00165.
5) 3-Phospho-D-glyceroyl phosphate <=> 3-Phospho-D-glycerate. Reaction R01512 (MBIO_0410), as in step 2 of module M00165.

Further reactions
* Glycine <=> L-Serine. 5,10-Methylenetetrahydrofolate + Glycine + H2O <=> Tetrahydrofolate + L-Serine (R00945, EC 2.1.2.1). Catalysed by glycine hydroxymethyltransferase: MBIO_0176.
* 2-Phospho-D-glycerate <=> Phosphoenolpyruvate. 2-Phospho-D-glycerate <=> Phosphoenolpyruvate + H2O (R00658, EC 4.2.1.11). Catalysed by enolase 1/2/3: MBIO_0290.
* 10-Formyltetrahydrofolate <=> 5,10-Methenyltetrahydrofolate. 5,10-Methenyltetrahydrofolate + H2O <=> 10-Formyltetrahydrofolate + H+ (R01655, EC 3.5.4.9). Catalysed by methylenetetrahydrofolate dehydrogenase (NADP+) / methenyltetrahydrofolate cyclohydrolase: MBIO_0242.
* 5,10-Methenyltetrahydrofolate <=> 5,10-Methylenetetrahydrofolate. 5,10-Methylenetetrahydrofolate + NADP+ <=> 5,10-Methenyltetrahydrofolate + NADPH (R01220, EC 1.5.1.5). Catalysed by methylenetetrahydrofolate dehydrogenase (NADP+) / methenyltetrahydrofolate cyclohydrolase: MBIO_0242.
* D-Fructose 6-phosphate <=> D-Fructose 1,6-bisphosphate. ATP + D-Fructose 6-phosphate <=> ADP + D-Fructose 1,6-bisphosphate (R00756, EC 2.7.1.11). Catalysed by 6-phosphofructokinase 1: MBIO_0422.
* Acetaldehyde <=> Acetate. Acetaldehyde + NAD+ + H2O <=> Acetate + NADH + H+ (R00710, EC 1.2.1.3). Catalysed by aldehyde dehydrogenase (NAD+): MBIO_0733.
* Pyruvate <=> Phosphoenolpyruvate. ATP + Pyruvate <=> ADP + Phosphoenolpyruvate (R00200, EC 2.7.1.40). Catalysed by pyruvate kinase: MBIO_0233.
* Pyruvate <=> Acetyl-CoA. Pyruvate + CoA + NAD+ <=> Acetyl-CoA + CO2 + NADH + H+ (R00209, EC 1.2.1.104). Catalysed by pyruvate dehydrogenase E1 component subunit alpha: MBIO_0611; pyruvate dehydrogenase E1 component subunit beta: MBIO_0612; dihydrolipoyl dehydrogenase: MBIO_0614; pyruvate dehydrogenase E2 component (dihydrolipoyllysine-residue acetyltransferase): MBIO_0613.
* 2-Oxoglutarate <=> Succinyl-CoA. 2-Oxoglutarate + CoA + NAD+ <=> Succinyl-CoA + CO2 + NADH + H+ (R08549, EC 1.2.1.105). Catalysed by dihydrolipoyl dehydrogenase: MBIO_0614.
* L-Glutamate <=> L-Glutamyl-tRNA(Glu). tRNA(Glu) + L-Glutamate + ATP <=> L-Glutamyl-tRNA(Glu) + Diphosphate + AMP (R05578, EC 6.1.1.17). Catalysed by glutamyl-tRNA synthetase: MBIO_0842.
* D-Fructose 6-phosphate <=> D-Erythrose 4-phosphate. D-Fructose 6-phosphate + Orthophosphate <=> Acetyl phosphate + D-Erythrose 4-phosphate + H2O (R00761, EC 4.1.2.22). Catalysed by xylulose-5-phosphate/fructose-6-phosphate phosphoketolase: MBIO_0664.
* D-Ribose 5-phosphate <=> 5-Phospho-alpha-D-ribose 1-diphosphate. ATP + D-Ribose 5-phosphate <=> AMP + 5-Phospho-alpha-D-ribose 1-diphosphate (R01049, EC 2.7.6.1). Catalysed by ribose-phosphate pyrophosphokinase: MBIO_0778.
* L-Serine <=> 5,10-Methylenetetrahydromethanopterin. L-Serine + 5,6,7,8-Tetrahydromethanopterin <=> 5,10-Methylenetetrahydromethanopterin + Glycine + H2O (R09099, EC 2.1.2.1). Catalysed by glycine hydroxymethyltransferase: MBIO_0176.
* 2-Phospho-D-glycerate <=> 3-Phospho-D-glycerate (R01518, EC 5.4.2.12). Catalysed by 2,3-bisphosphoglycerate-independent phosphoglycerate mutase: MBIO_0330.
* alpha-D-Glucose 6-phosphate <=> beta-D-Fructose 6-phosphate (R02740, EC 5.3.1.9). Catalysed by glucose-6-phosphate isomerase: MBIO_0592.
* 2-Dehydro-3-deoxy-D-gluconate <=> (4S)-4,6-Dihydroxy-2,5-dioxohexanoate. 2-Dehydro-3-deoxy-D-gluconate + NAD+ <=> (4S)-4,6-Dihydroxy-2,5-dioxohexanoate + NADH + H+ (R01542, EC 1.1.1.127). Catalysed by 2-dehydro-3-deoxy-D-gluconate 5-dehydrogenase: MBIO_0036.
* Carbamoyl phosphate <=> Ammonia + CO2. ATP + Ammonia + HCO3- <=> ADP + Carbamoyl phosphate + H2O (R00150, EC 2.7.2.2). Catalysed by carbamate kinase: MBIO_0439.
* D-Glucose 1-phosphate <=> UDP-glucose. UTP + D-Glucose 1-phosphate <=> Diphosphate + UDP-glucose (R00289, EC 2.7.7.9). Catalysed by UTP--glucose-1-phosphate uridylyltransferase: MBIO_0069.
* (R)-Lactate <=> Pyruvate. (R)-Lactate + NAD+ <=> Pyruvate + NADH + H+ (R00704, EC 1.1.1.28). Catalysed by D-lactate dehydrogenase: MBIO_0317.
* Ethanol <=> Acetaldehyde. Ethanol + NAD+ <=> Acetaldehyde + NADH + H+ (R00754, EC 1.1.1.1). Catalysed by alcohol dehydrogenase, propanol-preferring: MBIO_0880.
* D-Fructose 1-phosphate <=> Glycerone phosphate. D-Fructose 1-phosphate <=> Glycerone phosphate + D-Glyceraldehyde (R02568, EC 4.1.2.13). Catalysed by fructose-bisphosphate aldolase, class II: MBIO_0231.
* beta-D-Glucose <=> beta-D-Glucose 6-phosphate. ATP + beta-D-Glucose <=> ADP + beta-D-Glucose 6-phosphate (R01600, EC 2.7.1.2). Catalysed by glucokinase: MBIO_0731.
* alpha-D-Glucose <=> alpha-D-Glucose 6-phosphate. ATP + alpha-D-Glucose <=> ADP + alpha-D-Glucose 6-phosphate (R01786, EC 2.7.1.2). Catalysed by glucokinase: MBIO_0731.
* D-Glucose 1-phosphate <=> alpha-D-Glucose 6-phosphate (R00959, EC 5.4.2.2). Catalysed by phosphoglucomutase: MBIO_0875.
* D-Fructose <=> D-Fructose 1-phosphate. Protein N(pi)-phospho-L-histidine + D-Fructose <=> Protein histidine + D-Fructose 1-phosphate (R03232, EC 2.7.1.202). Catalysed by fructose PTS system EIIA component: MBIO_0464; fructose PTS system EIIBC or EIIC component: MBIO_0846.
* D-Allose 6-phosphate <=> D-Allulose 6-phosphate (R09030, EC 5.3.1.6). Catalysed by ribose 5-phosphate isomerase B: MBIO_0131.
* Chloroacetaldehyde <=> Chloroacetic acid. Chloroacetaldehyde + NAD+ + H2O <=> Chloroacetic acid + NADH + H+ (R05286, EC 1.2.1.3). Catalysed by aldehyde dehydrogenase (NAD+): MBIO_0733.
* trans-3-Chloro-2-propene-1-ol <=> trans-3-Chloroallyl aldehyde. trans-3-Chloro-2-propene-1-ol + NAD+ <=> trans-3-Chloroallyl aldehyde + NADH + H+ (R05233, EC 1.1.1.1). Catalysed by alcohol dehydrogenase, propanol-preferring: MBIO_0880.
* trans-3-Chloroallyl aldehyde <=> trans-3-Chloroacrylic acid. trans-3-Chloroallyl aldehyde + H2O <=> trans-3-Chloroacrylic acid + 2 H+ (R05237, EC 1.2.1.3). Catalysed by aldehyde dehydrogenase (NAD+): MBIO_0733.
* cis-3-Chloro-2-propene-1-ol <=> cis-3-Chloroallyl aldehyde. cis-3-Chloro-2-propene-1-ol + NAD+ <=> cis-3-Chloroallyl aldehyde + NADH + H+ (R05234, EC 1.1.1.1). Catalysed by alcohol dehydrogenase, propanol-preferring: MBIO_0880.
* cis-3-Chloroallyl aldehyde <=> cis-3-Chloroacrylic acid. cis-3-Chloroallyl aldehyde + H2O <=> cis-3-Chloroacrylic acid + 2 H+ (R05238, EC 1.2.1.3). Catalysed by aldehyde dehydrogenase (NAD+): MBIO_0733.
* 1-Hydroxymethylnaphthalene <=> 1-Naphthaldehyde. 1-Hydroxymethylnaphthalene + NAD+ <=> 1-Naphthaldehyde + NADH + H+ (R06917, EC 1.1.1.1). Catalysed by alcohol dehydrogenase, propanol-preferring: MBIO_0880.
* (2-Naphthyl)methanol <=> 2-Naphthaldehyde. (2-Naphthyl)methanol + NAD+ <=> 2-Naphthaldehyde + NADH + H+ (R06927, EC 1.1.1.1). Catalysed by alcohol dehydrogenase, propanol-preferring: MBIO_0880.

Other genes on the map
* MBIO_0029: 4-deoxy-L-threo-5-hexosulose-uronate ketol-isomerase [K01815; EC 5.3.1.17]

Modules complete in this genome
* Phosphate acetyltransferase-acetate kinase pathway, acetyl-CoA => acetate (M00579)
